One subsystem of bsubtilis (hollowjellyfish0405/GEM-Analysis-gapseq-AlphaGEM-Zebrafish), a genome-scale metabolic model of an organism or community that the file does not name: 7 reactions and 1 gene.

1. glycerol-3-phosphate dehydrogenase (menaquinone 7), EC 1.1.5.3
   Glycerol-3-phosphate + Menaquinone 7 -> Glycerone-phosphate + mql7  (cytosol)
   Genes: sp_P18158_P18158

2. sn-glycerol 3-phosphate:ubiquinone-8 oxidoreductase, EC 1.1.5.3
   Glycerol-3-phosphate + Ubiquinone-8 -> Glycerone-phosphate + Ubiquinol-8  (cytosol)
   Genes: sp_P18158_P18158

3. glycerol-3-phosphate dehydrogenase (menaquinone-8), EC 1.1.5.3
   Glycerol-3-phosphate + Menaquinone 8 -> Glycerone-phosphate + Menaquinol 8  (cytosol)
   Genes: sp_P18158_P18158

4. anaerobic glycerol-3-phosphate dehydrogenase, EC 1.1.5.3
   Glycerol-3-phosphate + 2-Demethylmenaquinone 8 -> Glycerone-phosphate + 2-Demethylmenaquinol 8  (cytosol)
   Genes: sp_P18158_P18158

5. glycerol-3-phosphate dehydrogenase (methylmenaquinone 7), EC 1.1.5.3
   Glycerol-3-phosphate + methylmenaquinone 7 -> Glycerone-phosphate + methymenaquinol 7  (cytosol)
   Genes: sp_P18158_P18158

6. sn-glycerol 3-phosphate:ubiquinone oxidoreductase, EC 1.1.5.3
   Glycerol-3-phosphate + Q -> Glycerone-phosphate + QH2  (cytosol)
   Genes: sp_P18158_P18158

7. sn-glycerol 3-phosphate:quinone oxidoreductase, EC 1.1.5.3
   Glycerol-3-phosphate + Chinone -> Glycerone-phosphate + Quinol  (cytosol)
   Genes: sp_P18158_P18158

Subsystem: nitrate reduction X (dissimilatory, periplasmic)